Capsella_grandiflora_SEED_model (dengxiao01/model_contorl): Lysine biosynthesis
Organism: Capsella grandiflora
5 reactions and 9 genes.
The model file names no subsystems; reactions are grouped by the subsystem or pathway that their identifiers have in BiGG, VMH, KEGG or MetaCyc, so a group may be only a fragment of its pathway.

1. LL-2,6-Diaminoheptanedioate 2-epimerase (rxn01974_d0), EC 5.1.1.7
   LL-2,6-Diaminopimelate ⇌ meso-2,6-Diaminopimelate  (stroma_0)
   Genes: Cagra.0612s0084.1

2. meso 2 6 diaminoheptanedioate carboxy lyase L lysine forming d0 (rxn00313_d0), EC 4.1.1.20
   H+ + meso-2,6-Diaminopimelate → CO2 + L-Lysine  (stroma_0)
   Genes: Cagra.9801s0020.1 or Cagra.12271s0001.1

3. LL-2,6-diaminoheptanedioate:2-oxoglutarate aminotransferase (rxn07441_d0), EC 2.6.1.83
   2-Oxoglutarate + LL-2,6-Diaminopimelate ⇌ H2O + L-Glutamate + H+ + tetrahydrodipicolinate  (stroma_0)
   Genes: Cagra.11658s0002.1 or Cagra.26968s0001.1 or Cagra.10221s0009.1

4. 2,3,4,5-Tetrahydrodipicolinate:NAD+ oxidoreductase (rxn02928_d0), EC 1.3.1.26
   NAD + tetrahydrodipicolinate ⇌ NADH + H+ + Dihydrodipicolinate  (stroma_0)
   Genes: Cagra.1517s0033.1 or Cagra.0094s0020.1 or Cagra.3527s0058.1

5. 2,3,4,5-Tetrahydrodipicolinate:NADP+ oxidoreductase (rxn02929_d0), EC 1.3.1.26
   NADP + tetrahydrodipicolinate ⇌ NADPH + H+ + Dihydrodipicolinate  (stroma_0)
   Genes: Cagra.1517s0033.1 or Cagra.0094s0020.1 or Cagra.3527s0058.1